One subsystem of blankName (saracardoso/Metabolic_Models), a genome-scale metabolic model of Homo sapiens: 10 reactions and 100 genes.

- H2O + PPi → H+ + 2 Pi in the endoplasmic reticulum. MAR03975 (EC 3.6.1.1), encoded by LHPP or PPA2 or PRUNE1 or PPA1. PMID 10542310, 16300924. Closed in the default model.
- H2O + PPi → H+ + 2 Pi in the cytosol. MAR03977 (EC 3.6.1.1), encoded by LHPP or PPA2 or PRUNE1 or PPA1. PMID 10542310, 16300924. Closed in the default model.
- H2O + PPi → H+ + 2 Pi in the peroxisome. MAR03979 (EC 3.6.1.1), encoded by LHPP or PPA2 or PRUNE1 or PPA1. PMID 10542310, 16300924. Closed in the default model.
- FADH2 + ubiquinone → FAD + ubiquinol in the mitochondria. MAR06911 (EC 1.5.5.1), encoded by ETFB or ETFA or SDHC or ETFDH. Closed in the default model.
- H2O + PPi → H+ + 2 Pi in the mitochondria. MAR06912 (EC 3.6.1.1), encoded by LHPP or PPA2 or PRUNE1 or PPA1. PMID 10542310, 16300924.
- ADP [mitochondria] + Pi [mitochondria] + 3 H+ [inner mitochondria] → ATP [mitochondria] + 2 H+ [mitochondria] + H2O [mitochondria]. MAR06916 (EC 3.6.1.3, 3.6.1.5, 3.6.3.1, 3.6.3.10, 3.6.3.14, 3.6.3.8, 3.6.3.9, 3.6.4.3, 3.6.4.4, 3.6.4.6, 3.6.4.12, 3.6.4.13), encoded by ATP5F1D and ATP5F1B and ATP5PB and ATP5F1E and ATP5MC2 and ATP5F1A and ATP5MC3 and ATP5PF and ATP5MJ and ATP5MC1 and ATP5F1C and ATP5MG and ATP5PD and ATP5ME and ATP5MK and MT-ATP6 and MT-ATP8 and ATP5MF and ATP5PO. PMID 2687158.
- 5 H+ [mitochondria] + NADH [mitochondria] + ubiquinone [mitochondria] → NAD+ [mitochondria] + ubiquinol [mitochondria] + 4 H+ [inner mitochondria]. MAR06921 (EC 1.6.5.3), encoded by NDUFAB1 and NDUFS1 and NDUFB4 and NDUFB2 and NDUFB7 and NDUFC1 and NDUFS8 and NDUFS7 and NDUFB3 and NDUFA8 and NDUFA1 and NDUFA5 and NDUFA10 and NDUFA2 and NDUFB5 and NDUFA9 and NDUFB10 and NDUFS6 and NDUFB11 and NDUFB9 and NDUFC2 and NDUFS2 and NDUFV3 and NDUFS4 and NDUFB6 and NDUFB8 and NDUFV1 and NDUFS5 and NDUFA3 and NDUFA11 and NDUFV2 and NDUFB1 and NDUFA12 and NDUFA6 and NDUFA13 and COXFA4 and MT-ND6 and MT-ND2 and MT-ND5 and MT-ND3 and MT-ND4 and MT-ND1 and MT-ND4L and NDUFS3. PMID 8443209.
- 4 ferrocytochrome C [mitochondria] + 8 H+ [mitochondria] + O2 [mitochondria] → 4 ferricytochrome C [mitochondria] + 2 H2O [mitochondria] + 4 H+ [inner mitochondria]. MAR06914 (EC 1.9.3.1), encoded by COX6A1 and COX7A2 and COX6B1 and COX7C and COX4I2 and COX4I1 and COX7B and COX5B and COX6A2 and COX6B2 and COX7A1 and COX6C and COX7B2 and COX8A and COX5A and COX8C and MT-CO2 and MT-CO1 and MT-CO3. PMID 3030416. Closed in the default model.
- 2 ferricytochrome C [mitochondria] + 2 H+ [mitochondria] + ubiquinol [mitochondria] → 2 ferrocytochrome C [mitochondria] + ubiquinone [mitochondria] + 4 H+ [inner mitochondria]. MAR06918 (EC 1.10.2.2), encoded by UQCRC1 and UQCR11 and UQCRC2 and UQCRB and UQCRQ and UQCRFS1 and UQCRH and CYC1 and UQCR10 and MT-CYB. PMID 459885.
- 4 ferrocytochrome C [mitochondria] + 7.92 H+ [mitochondria] + O2 [mitochondria] → 4 ferricytochrome C [mitochondria] + 1.96 H2O [mitochondria] + 0.02 O2- [mitochondria] + 4 H+ [inner mitochondria]. CYOOm3i, encoded by COX6A1 and COX7A2 and COX6B1 and COX7C and COX4I2 and COX4I1 and COX7B and COX5B and COX6A2 and COX6B2 and COX7A1 and COX6C and COX7B2 and COX8A and COX5A and COX8C and MT-CO2 and MT-CO1 and MT-CO3.

Subsystem: Oxidative phosphorylation